Cardiolipin Biosynthesis CL(10:0/14:1(11Z)/22:1(11Z)/22:1(9Z)) (SMP0003682, PW004480)

Organism: Saccharomyces cerevisiae
Category: Metabolite Pathway / Metabolic

Description:
The biosynthesis of cardiolipin (CL) begins in the endoplasmic reticulum. Glycerone phosphate interacts with an NADPH resulting in the release of NADP and glycerol 3-phosphate. Glycerol 3-phosphate reacts with glycerol-3-phosphate O-acyltransferase resulting in the release of 1-acyl-sn-glycerol 3-phosphate (lysophosphatidic acid or LysoPA). The resulting compound reacts with an acyl-CoA via lysophosphatidate acyltransferase, resulting in the release of a phosphatidic acid (PA or 1,2-diacyl-sn-glycerol 3-phosphate). Phosphatidic acid is transported to the mitochondrial outer membrane. Once in, it gets transported into the mitochondrial inner membrane. The phosphatidic acid reacts with cytidine triphosphate through a phosphatidate cytidyltransferase resulting in the release of a CDP-diacylglycerol (CDP-DG). The resulting compound reacts with a glycerol 3-phosphate through a CDP-diacylglycerol-glycerol-3-phosphate 3-phosphatidyltransferase resulting in the release of cytidine monophosphate and phosphatidylglycerophosphate (PGP). PGP reacts with phosphatidylglycerophosphatase GEP4 resulting in the release of phosphatidylglycerol (PG). PG reacts with a CDP-DG through a cardiolipin synthase resulting in the release of CL and cytidine monophosphate. Cardiolipin remodelling begins with the removal of an acyl chain to form 1-monolysocardiolipin (1-MLCL) via the lipase Cld1p. This is followed by the enzyme Taz1p transferring an acyl chain from a phospholipid (e.g. phosphatidylcholine) to reform cardiolipin.

Proteins:
Glycerol-3-phosphate O-acyltransferase 2 (GPT2, P36148); Glycerol-3-phosphate O-acyltransferase 1 (SCT1, P32784); acyl-CoA:lyso-phospholipid acyltransferase (ALE1, Q08548); Probable 1-acyl-sn-glycerol-3-phosphate acyltransferase (SLC1, P33333); Lipase 4 (TGL4, P36165); Lysophosphatidic acid:oleoyl-CoA acyltransferase 1 (LOA1, Q06508); Lipase 5 (TGL5, Q12043); CDP-diacylglycerol--glycerol-3-phosphate 3-phosphatidyltransferase (PGS1, P25578); Phosphatidate cytidylyltransferase, mitochondrial (TAM41, P53230); Phosphatidylglycerophosphatase GEP4, mitochondrial (GEP4, P38812); Protein UPS1, mitochondrial (UPS1, Q05776); Mitochondrial distribution and morphology protein 34 (MDM34, P53083); Phosphatidate cytidylyltransferase (CDS1, P38221); Mitochondrial distribution and morphology protein 35 (MDM35, O60200); Maintenance of mitochondrial morphology protein 1 (MMM1, P41800); Mitochondrial distribution and morphology protein 10 (MDM10, P18409); Mitochondrial distribution and morphology protein 12 (MDM12, Q92328); Cardiolipin synthase (CMP-forming) (CRD1, Q07560); lipase Cldp1 (CENPK1137D_3078, N1P9W4); transacylase Taz1p (CENPK1137D_1833, N1NWI7)

Metabolites:
(2E)-Hexadecenoyl-CoA; 1-MLCL(0:0/16:0/16:0/16:0); 1-palmitoylglycerol 3-phosphate; 2-MLCL(16:0/16:0/16:0/0:0); CDP-DG(10:0/14:1(11Z)); CDP-DG(16:0/16:0); CL(10:0/14:1(11Z)/22:1(11Z)/22:1(9Z)); Coenzyme A; Cytidine monophosphate; Cytidine triphosphate; Glycerol 3-phosphate; Glycerone phosphate; Hydrogen Ion; NADP; NADPH; PA(10:0/14:1(11Z)); PG(16:0/16:0); PGP(16:0/16:0); Palmityl-CoA; Phosphate; Pyrophosphate; Water

Steps:
1. Hydrogen Ion + Glycerone phosphate + NADPH => NADP + Glycerol 3-phosphate
2. (2E)-Hexadecenoyl-CoA + Glycerol 3-phosphate => Coenzyme A + 1-palmitoylglycerol 3-phosphate; catalyst: Glycerol-3-phosphate O-acyltransferase (GPT2, SCT1)
3. Palmityl-CoA + 1-palmitoylglycerol 3-phosphate => Coenzyme A + PA(10:0/14:1(11Z)); catalyst: oleoyl-CoA: lysophosphatidate acyltransferase (LOA1, ALE1, TGL4, SLC1, TGL5)
4. Transport: PA(10:0/14:1(11Z)) [Endoplasmic Reticulum] => PA(10:0/14:1(11Z)) [Mitochondrial Outer Membrane]; transporter: ERMES COMPLEX (MMM1, MDM12, MDM10, MDM34)
5. Transport: PA(10:0/14:1(11Z)) [Mitochondrial Outer Membrane] => PA(10:0/14:1(11Z)) [Inner Membrane]; transporter: Ups1/Mdm35p heterodimer (UPS1, MDM35)
6. Cytidine triphosphate + Hydrogen Ion + PA(10:0/14:1(11Z)) => CDP-DG(10:0/14:1(11Z)) + Pyrophosphate; catalyst: Phosphatidate cytidylyltransferase (CDS1, TAM41); EC 2.7.7.41
7. CDP-DG(10:0/14:1(11Z)) + Glycerol 3-phosphate => Cytidine monophosphate + PGP(16:0/16:0) + Hydrogen Ion; catalyst: CDP-diacylglycerol--glycerol-3-phosphate 3-phosphatidyltransferase (PGS1); EC 2.7.8.5
8. Water + PGP(16:0/16:0) => PG(16:0/16:0) + Phosphate; catalyst: Phosphatidylglycerophosphatase GEP4, mitochondrial (GEP4); EC 3.1.3.27
9. PG(16:0/16:0) + CDP-DG(16:0/16:0) => Cytidine monophosphate + Hydrogen Ion + CL(10:0/14:1(11Z)/22:1(11Z)/22:1(9Z)); catalyst: Cardiolipin synthase (CMP-forming) (CRD1); EC 2.7.8.41
10. CL(10:0/14:1(11Z)/22:1(11Z)/22:1(9Z)) => CL(10:0/14:1(11Z)/22:1(11Z)/22:1(9Z)) (the change is not specified)
11. CL(10:0/14:1(11Z)/22:1(11Z)/22:1(9Z)) => 1-MLCL(0:0/16:0/16:0/16:0); catalyst: lipase Cldp1 (CENPK1137D_3078)
12. 1-MLCL(0:0/16:0/16:0/16:0) => 2-MLCL(16:0/16:0/16:0/0:0)
13. 2-MLCL(16:0/16:0/16:0/0:0) => 2-MLCL(16:0/16:0/16:0/0:0) (the change is not specified)
14. 2-MLCL(16:0/16:0/16:0/0:0) => CL(10:0/14:1(11Z)/22:1(11Z)/22:1(9Z)); catalyst: transacylase Taz1p (CENPK1137D_1833)

References:
PMID 8196651, PMID 7961476, PMID 15210723, PMID 7476212, PMID 8789261, PMID 9169874, PMID 11544256, PMID 8196765, PMID 24374639, PMID 7608137, PMID 1332308, PMID 8972579, PMID 8203164